Vitamin B6 metabolism in Symbiobacterium thermophilum IAM 14863
Subsystem of KBase model GCF_000009905.1, a genome-scale metabolic model of Symbiobacterium thermophilum IAM 14863. It holds 4 reactions and 6 genes.
The model file names no subsystems; reactions are grouped by the subsystem or pathway that their identifiers have in BiGG, VMH, KEGG or MetaCyc, so a group may be only a fragment of its pathway.

reaction | equation | compartment | EC | gene rule | PMID
rxn01331_c0: D-erythrose 4-phosphate:NAD+ oxidoreductase | H2O + NAD + D-Erythrose4-phosphate → NADH + 2 H+ + 4-Phosphoerythronate | cytosol | 1.2.1.72 | STH_RS08290 or STH_RS10855 | -
rxn03951_c0: NAD-dependent threonine 4-phosphate dehydrogenase | NAD + 4-(Phosphonooxy)-threonine ⇌ NADH + H+ + 2-Amino-3-oxo-4-phosphonooxybutyrate | cytosol | 1.1.1.262 | STH_RS05770 and STH_RS11460 and STH_RS11175 | -
rxn03446_c0: O-Phospho-4-hydroxy-L-threonine phospho-lyase (adding water) | H2O + 4-(Phosphonooxy)-threonine → Phosphate + 4-Hydroxy-L-threonine | cytosol | 4.2.3.1 | STH_RS12720 | -
rxn05144_c0: Pyridoxal 5-phosphate synthase | L-Glutamine + Glyceraldehyde3-phosphate + D-Ribulose5-phosphate → 3 H2O + Phosphate + Pyridoxal phosphate + L-Glutamate + H+ | cytosol | - | - | -

Genes: STH_RS08290, STH_RS10855, STH_RS05770, STH_RS11460, STH_RS11175, STH_RS12720